Pantothenate and CoA biosynthesis - Rhizobium sp. 32-5/1
KEGG pathway rhio00770
Organism: Rhizobium sp. 32-5/1 (Prokaryotes > Bacteria > Alphaproteobacteria > Rhizobium)
Projected from a reference pathway through KEGG orthologs, so not all of it need apply to this organism.
Only part of this genome's gene assignments is listed here.
Class: Metabolism > Metabolism of cofactors and vitamins

[Reactions]
  Pantetheine 4'-phosphate <=> Dephospho-CoA. ATP + Pantetheine 4'-phosphate <=> Diphosphate + Dephospho-CoA (R03035, EC 2.7.7.3). Catalysed by pantetheine-phosphate adenylyltransferase: coaD (P6U16_00990).
  (R)-Pantoate + beta-Alanine => Pantothenate. ATP + (R)-Pantoate + beta-Alanine <=> AMP + Diphosphate + Pantothenate (R02473, EC 6.3.2.1). Catalysed by pantoate--beta-alanine ligase: panC (P6U16_19725).
  Pantothenate => D-4'-Phosphopantothenate. ATP + Pantothenate <=> ADP + D-4'-Phosphopantothenate (R03018, EC 2.7.1.33). Catalysed by type I pantothenate kinase: coaA (P6U16_11360).
  Pantetheine 4'-phosphate <=> Dephospho-CoA. Dephospho-CoA + H2O <=> Pantetheine 4'-phosphate + AMP (R03036, EC 3.6.1.9). Catalysed by nucleoside triphosphate diphosphatase: mazG (P6U16_01955).
  Pyruvate => (S)-2-Acetolactate. (S)-2-Acetolactate + CO2 <=> 2 Pyruvate (R00226, EC 2.2.1.6). Catalysed by acetolactate synthase I/III small subunit: ilvN (P6U16_19935).
  Pantetheine => Pantetheine 4'-phosphate. ATP + Pantetheine <=> ADP + Pantetheine 4'-phosphate (R02971, EC 2.7.1.33). Catalysed by type I pantothenate kinase: coaA.
  N-((R)-Pantothenoyl)-L-cysteine => (R)-4'-Phosphopantothenoyl-L-cysteine. ATP + N-((R)-Pantothenoyl)-L-cysteine <=> ADP + (R)-4'-Phosphopantothenoyl-L-cysteine (R04391, EC 2.7.1.33). Catalysed by type I pantothenate kinase: coaA.
